Organism: Escherichia coli
Category: Metabolic

Description:
Phospholipids are membrane components in E. coli. The major phospholipids of E. coli are phosphatidylethanolamine, phosphatidylglycerol and cardiolipin. All phospholipids contain sn-glycerol-3-phosphate esterified with fatty acids at the sn-1 and sn-2 positions. The reaction starts from a glycerone phosphate (dihydroxyacetone phosphate) produced in glycolysis. The glycerone phosphate is transformed to a sn-glycerol 3-phosphate (glycerol 3 phosphate) by NADPH driven glycerol-3-phosphate dehydrogenase. Sn-glycerol 3-phosphate is transformed to a 1-acyl-sn-glycerol 3-phosphate(1-oleyl-2-lyso-phosphatidate , 1-palmitoylglycerol 3-phosphate , 1-stearoyl-sn-glycerol 3-phosphate). This can be achieve by a sn-glycerol-3-phosphate 1-0-acyltransferase that interacts either with a long-chain acyl-CoA or with an acyl-[acp]. The 1-acyl-sn-glycerol 3-phosphate is transformed into a 1,2-diacyl-sn-glycerol 3-phosphate through a 1-acylglycerol-3-phosphate O-acyltransferase. This compound is then converted into a CPD-diacylglycerol through a CTP (phosphatidate cytididyltransferase. CPD-diacylglycerol can be transformed either to a L-1-phosphatidylserine or a L-1-phosphatidylglycerol-phosphate through a phosphatidylserine synthase or a phosphatidylglycerophosphate synthase respectively. The L-1-phosphatidylserine transforms into L-1-phosphatidylethanolamine through a phosphatidylserine decarboxylase, o the other hand L-1-phosphatidylglycerol-phosphate gets transformed into a L-1-phosphatidyl-glycerol through a phosphatidylglycerophosphatase. These 2 products combines produce a cardiolipin and a ethanolamine. The L-1 phosphatidyl-glycerol can also interact with cardiolipin synthase resulting in a glycerol and a cardiolipin.

References:
PMID 26443744

Pathway: Phospholipid Biosynthesis CL(14:1(11Z)/14:1(11Z)/18:1(9Z)/22:1(9Z)) (PW758723)